One subsystem of AGORA2 Alistipes shahii WAL 8301, a genome-scale metabolic model of Alistipes shahii WAL 8301, version 2.01: 12 reactions and 12 genes.

1. 3,4-Dihydroxy-2-butanone-4-phosphate synthase, EC 4.1.99.12
   D-ribulose 5-phosphate(2-) -> 3,4-dihydroxy-2-butanone 4-phosphate + Formate + proton  (cytosol)
   Genes: 717959.3.2259_6.peg

2. riboflavin synthase, EC 2.5.1.9
   4-(1-D-Ribitylamino)-5-aminouracil + 3,4-dihydroxy-2-butanone 4-phosphate -> 6,7-Dimethyl-8-(1-D-ribityl)lumazine + 2 Water + hydrogenphosphate  (cytosol)
   Genes: 717959.3.683_8.peg

3. riboflavin synthase, EC 2.5.1.9
   2 6,7-Dimethyl-8-(1-D-ribityl)lumazine -> 4-(1-D-Ribitylamino)-5-aminouracil + Riboflavin  (cytosol)
   Genes: 717959.3.465_10.peg

4. Riboflavin Kinase, EC 2.7.1.26
   ATP + Riboflavin -> ADP + FMN + proton  (cytosol)
   Genes: 717959.3."1469_19_17.peg or 717959.3.2052_19_17".peg

5. FMN Adenylyltransferase, EC 2.7.7.2
   ATP + FMN + proton -> Flavin adenine dinucleotide oxidized + Diphosphate  (cytosol)
   Genes: 717959.3."1469_19_17.peg or 717959.3.2052_19_17".peg

6. FAD reductase, EC 1.5.1.36, 1.5.1.37, 1.5.1.45
   Flavin adenine dinucleotide oxidized + proton + Nicotinamide adenine dinucleotide - reduced -> Flavin adenine dinucleotide reduced + Nicotinamide adenine dinucleotide  (cytosol)
   Genes: g.3099.peg.1864

7. GTP cyclohydrolase II, EC 3.5.4.25
   GTP + 3 Water -> 2,5-Diamino-6-hydroxy-4-(5-phosphoribosylamino)-pyrimidine + Formate + 2 proton + Diphosphate  (cytosol)
   Genes: 717959.3.2259_6.peg

8. diaminohydroxyphosphoribosylaminopyrimidine deaminase, EC 3.5.4.26
   2,5-Diamino-6-hydroxy-4-(5-phosphoribosylamino)-pyrimidine + Water + proton -> 5-Amino-6-(5-phosphoribosylamino)uracil + Ammonium  (cytosol)
   Genes: g.3099.peg.1871 and unknown gene

9. GTP cyclohydrolase II (25drapp), EC 3.5.4.25
   GTP + 3 Water -> 2,5-Diamino-6-(ribosylamino)-4-(3H)-pyrimidinone 5-phosphate + Formate + 2 proton + Diphosphate  (cytosol)
   Genes: 717959.3.peg.2259

10. diaminohydroxyphosphoribosylaminopryrimidine deaminase (25drapp), EC 3.5.4.26
   2,5-Diamino-6-(ribosylamino)-4-(3H)-pyrimidinone 5-phosphate + Water + proton -> 5-Amino-6-(5-phosphoribosylamino)uracil + Ammonium  (cytosol)
   Genes: 717959.3.peg.2077

11. GTP diphosphokinase, EC 2.7.6.5
   ATP + GTP -> AMP + Guanosine 3-diphosphate 5-triphosphate + proton  (cytosol)
   Genes: g.3099.peg.1892 or g.3099.peg.606

12. 5-Nucleotidase (dTMP), EC 3.1.3.35, 3.1.3.5, 3.1.3.89
   Water + NMN -> hydrogenphosphate + N-Ribosylnicotinamide  (cytosol)
   Genes: g.3099.peg.2819

Subsystem: Vitamin B2 metabolism